Exchange and demand reactions in an organism or community that the file does not name
Subsystem of E_siraeum (behzadk/ParaGEM), a genome-scale metabolic model of an organism or community that the file does not name. It holds 136 reactions.

Boundary reactions, extracellular space, both ways: D-Glucose; H2O; Meso-2,6-Diaminoheptanedioate; H+; L-Leucine; 3-Methylbutanoic acid; 4-Aminobenzoate; L-Alanine; Chloride; L-alanine-D-glutamate-meso-2,6-diaminoheptanedioate-D-alanine; 5-Methylthio-D-ribose; L-Arabinose; 4-Aminobutanoate; Acetaldehyde; Acetate; Choline; Phosphate; Riboflavin; Ammonium; L-Malate; D-Alanyl-D-alanine; L-Asparagine; D-Alanine; L-Glutamine; Glycine; L-Arginine; Allantoin; AMP; Cys-Gly; Maltose; Maltotriose; Starch n=1200 repeat units (300 repeat units amylose, 900 repeat units amylopectin, corresponds to potatoe starch); Amylose (n=300 repeat units, alpha-1,4-glc); N-Acetyl-D-glucosamine(anhydrous)N-Acetylmuramic acid; D Arabinose; Fe3+; L-Lysine; Potassium; L-Proline; Cellobiose; Methanol; Butyrate (n-C4:0); Benzoate; Calcium; 1,5-Diaminopentane; Catechol; Cellulose (n=4 repeating units); Citrate; Magnesium; Mn2+; Co2+; Zinc; Succinate; Formate; CMP; CO2; Coenzyme A; Cu2+; L-Glutamate; 2-Dehydro-3-deoxy-D-gluconate; Dihydroxyacetone; D-Lactate; D-Serine; Celluose (n=500 repeating units, beta-1,4 glc); Ethanol; H2; Fe2+; Folate; D-Fructose; L-Fucose; Glycerophosphoglycerol; D-Galactose; Galactomannan(n=4 repeat units mannose, alpha-1,4 man); Galactomannan (n=600 repeat units mannose, alpha-1,4 man); Galactomannan(n=6 repeat units mannose, alpha-1,4 man); Galactitol; Glucomannan (n=4 repeat units, glc beta-1,4 man); Glucomannan (n=600 repeat units, glc beta-1,4 man); Glucomannan (n=6 repeat units, glc beta-1,4 man); D-Glucuronate; Beta-1,3/1,4-glucan (Barley, n=1500, Glc beta1->3,4 Glc); Beta-1,3/1,4-glucan (Barley, n=6, Glc beta1->3,4 Glc); Beta-1,3/1,4-glucan (Barley, n=4, Glc beta1->3,4 Glc); Glycine betaine; Glycolate; Glycogen (n=1500 repeat units) (glc alpha 1,4/6 glc); Glycerol; Guanine; Hydrogen sulfide; 4-Hydroxyphenylacetate; Hypoxanthine; Indole 3 acetaldehyde; L-Isoleucine; Alpha L Arabinan; Lactose; L-Lactate; Laminaribiose; Maltopentaose; Two linked disacharide pentapeptide murein units (uncrosslinked, middle of chain); Two disacharide linked murein units, pentapeptide crosslinked tetrapeptide (A2pm->D-ala) (middle of chain); Two disacharide linked murein units, pentapeptide corsslinked tripeptide (A2pm->A2pm) (middle of chain); Three linked disacharide pentapeptide murein units (uncrosslinked, middle of chain); Three disacharide linked murein units (pentapeptide crosslinked tetrapeptide (A2pm->D-ala) tetrapeptide corsslinked tetrapeptide (A2pm->D-ala)) (middle of chain); Two disacharide linked murein units, tetrapeptide corsslinked tetrapeptide (A2pm->D-ala) (middle of chain); Three disacharide linked murein units (tetrapeptide crosslinked tetrapeptide (A2pm->D-ala) & tetrapeptide corsslinked tetrapeptide (A2pm->D-ala)) (middle of chain); Two linked disacharide pentapeptide and tetrapeptide murein units (uncrosslinked, middle of chain); Two linked disacharide tetrapeptide murein units (uncrosslinked, middle of chain); Two linked disacharide tetrapeptide and tripeptide murein units (uncrosslinked, middle of chain); Two linked disacharide pentapeptide and tripeptide murein units (uncrosslinked, middle of chain); Melibiose; L-Methionine; Undecaprenyl-diphospho-N-acetylmuramoyl-(N-acetylglucosamine)-L-ala-D-glu-meso-2,6-diaminopimeloyl-D-ala-D-ala; Undecaprenyl diphosphate; Nitrite; Nitrate; Undecaprenyl diphosphate galactose-rhamnose-mannose-abequose-acetyl; Phenylacetic acid; Propionate (n-C3:0); Pullulan (n=1200 repeat units, alpha-1,4 and alph-1,6 bounds); Pyruvate; Sulfate; L-Valine; Raffinose; Spermidine; Urea; Sulfur; Sucrose; Toluene; Undecaprenyl phosphate; Xanthine; Xylan (4 backbone units, 1 glcur side chain); Xylotriose; Xylobiose; L-Xylulose.

Boundary reactions, cytosol, leaves the system: 4-Hydroxy-benzyl alcohol; 5'-deoxyribose.